Cardiolipin Biosynthesis CL(18:0/18:0/22:5(4Z,7Z,10Z,13Z,16Z)/18:1(11Z)) (SMP0028072, PW028949)

Organism: Homo sapiens
Category: Metabolic

Summary
Cardiolipin (CL) is an important component of the inner mitochondrial membrane where it constitutes about 20% of the total lipid composition. It is essential for the optimal function of numerous enzymes that are involved in mitochondrial energy metabolism. (Wikipedia) Cardiolipin biosynthesis occurs mainly in the mitochondria, but there also exists an alternative synthesis route for CDP-diacylglycerol that takes place in the endoplasmic reticulum. This second route may supplement this pathway. All membrane-localized enzymes are coloured dark green in the image. First, dihydroxyacetone phosphate (or glycerone phosphate) from glycolysis is used by the cytosolic enzyme glycerol-3-phosphate dehydrogenase [NAD(+)] to synthesize sn-glycerol 3-phosphate. Second, the mitochondrial outer membrane enzyme glycerol-3-phosphate acyltransferase esterifies an acyl-group to the sn-1 position of sn-glycerol 3-phosphate to form 1-acyl-sn-glycerol 3-phosphate (lysophosphatidic acid or LPA). Third, the enzyme 1-acyl-sn-glycerol-3-phosphate acyltransferase converts LPA into phosphatidic acid (PA or 1,2-diacyl-sn-glycerol 3-phosphate) by esterifying an acyl-group to the sn-2 position of the glycerol backbone. PA is then transferred to the inner mitochondrial membrane to continue cardiolipin synthesis. Fourth, magnesium-dependent phosphatidate cytidylyltransferase catalyzes the conversion of PA into CDP-diacylglycerol. Fifth, CDP-diacylglycerol--glycerol-3-phosphate 3-phosphatidyltransferase synthesizes phosphatidylglycerophosphate (PGP). Sixth, phosphatidylglycerophosphatase and protein-tyrosine phosphatase dephosphorylates PGP to form phosphatidylglycerol (PG). Last, cardiolipin synthase catalyzes the synthesis of cardiolipin by transferring a phosphatidyl group from a second CDP-diacylglycerol to PG. It requires a divalent metal cation cofactor.

Reactions and transport
1. NADH + Dihydroxyacetone phosphate + Hydrogen Ion => NAD + Glycerol 3-phosphate; catalyst: Glycerol-3-phosphate dehydrogenase [NAD(+)], cytoplasmic (GPD1)
2. Stearoyl-CoA + Glycerol 3-phosphate => Coenzyme A + LPA(18:0/0:0); catalyst: Glycerol-3-phosphate acyltransferase 1, mitochondrial (GPAM)
3. Stearoyl-CoA + LPA(18:0/0:0) => Coenzyme A + PA(18:0/18:0); catalyst: 1-acyl-sn-glycerol-3-phosphate acyltransferase epsilon (AGPAT5)
4. Cytidine triphosphate + PA(18:0/18:0) => Pyrophosphate + CDP-DG(18:0/18:0); catalyst: Phosphatidate cytidylyltransferase 2 (CDS2); EC 2.7.7.41
5. CDP-DG(18:0/18:0) + Glycerol 3-phosphate => Cytidine monophosphate + PGP(18:0/18:0); catalyst: CDP-diacylglycerol--glycerol-3-phosphate 3-phosphatidyltransferase, mitochondrial (PGS1); EC 2.7.8.5
6. Water + PGP(18:0/18:0) => PG(18:0/18:0) + Phosphate; catalyst: Phosphatidylglycerophosphatase and protein-tyrosine phosphatase 1 (PTPMT1)
7. PG(18:0/18:0) + CDP-DG(22:5(4Z,7Z,10Z,13Z,16Z)/18:1(11Z)) => Cytidine monophosphate + CL(18:0/18:0/22:5(4Z,7Z,10Z,13Z,16Z)/18:1(11Z)); catalyst: Cardiolipin synthase (CRLS1)

Linked pathways
Glycolysis via Dihydroxyacetone phosphate

Proteins
Phosphatidate cytidylyltransferase 2 (CDS2, O95674); Cardiolipin synthase (CRLS1, Q9UJA2); CDP-diacylglycerol--glycerol-3-phosphate 3-phosphatidyltransferase, mitochondrial (PGS1, Q32NB8); Glycerol-3-phosphate acyltransferase 1, mitochondrial (GPAM, Q9HCL2); Glycerol-3-phosphate dehydrogenase [NAD(+)], cytoplasmic (GPD1, P21695); Phosphatidylglycerophosphatase and protein-tyrosine phosphatase 1 (PTPMT1, Q8WUK0); 1-acyl-sn-glycerol-3-phosphate acyltransferase epsilon (AGPAT5, Q9NUQ2)

Metabolites
CDP-DG(18:0/18:0); CDP-DG(22:5(4Z,7Z,10Z,13Z,16Z)/18:1(11Z)); CL(18:0/18:0/22:5(4Z,7Z,10Z,13Z,16Z)/18:1(11Z)); Coenzyme A; Cytidine monophosphate; Cytidine triphosphate; Dihydroxyacetone phosphate; Glycerol 3-phosphate; Hydrogen Ion; LPA(18:0/0:0); NAD; NADH; PA(18:0/18:0); PG(18:0/18:0); PGP(18:0/18:0); Phosphate; Pyrophosphate; Stearoyl-CoA; Water

References
PMID 16678169, PMID 21173190, PMID 22409430, PMID 18238778, PMID 16460752, PMID 24549054, PMID 7772607, PMID 14702039, PMID 17974005